One subsystem of Genome-scale model of Yarrowia lipolytica W29 (yhong075-sketch/iyali26_gem), a genome-scale metabolic model of Yarrowia lipolytica: 3 reactions and 3 genes.

- NAD + CoA + 2-oxoadipic acid + 2 H+_p+1 => NADH + CO2 + glutaryl-CoA in the mitochondria. 2-oxoadipate dehydrogenase (EC 1.3.8.6), encoded by COBRAProtein984.
- H2O + crotonoyl-CoA <=> (S)-3-hydroxybutanoyl-CoA in the mitochondria. crotonyl-CoA hydratase (EC 4.2.1.17), encoded by COBRAProtein891.
- NAD + (S)-3-hydroxybutanoyl-CoA => NADH + acetoacetyl-CoA in the mitochondria. (S)-3-Hydroxybutanoyl-CoA oxidoreductase (EC 1.1.1.35, 1.1.1.211, 1.1.1.178), encoded by COBRAProtein985.

Subsystem: Lysine degradation